salicin biosynthesis in Enterobacter hormaechei
Subsystem of Enterobacter-Hormaechei (paromita98/RECONSTRUCTION-OF-GENOME-SCALE-METABOLIC-MODEL), a genome-scale metabolic model of Enterobacter hormaechei. It holds 8 reactions and 13 genes.

reaction | equation | compartment | EC | gene rule | PMID
4-hydroxybenzaldehyde:NAD+ oxidoreductase | H2O + NAD + p-Hydroxybenzaldehyde ⇌ 2 H+ + NADH + 4-Hydroxybenzoate | cytosol | 1.2.1.28 | NZ_CP035385_1_1187028_1185559 or NZ_CP035385_1_2208910_2210385 or NZ_CP035385_1_2338123_2339532 or NZ_CP035385_1_3870163_3868730 or NZ_CP035385_1_4301117_4299681 or NZ_CP035385_1_4646031_4644496 or NZ_CP035385_1_571701_573122 or NZ_CP035385_1_590638_589175 | -
Benzaldehyde:NAD+ oxidoreductase | H2O + NAD + Benzaldehyde ⇌ 2 H+ + NADH + Benzoate | cytosol | 1.2.1.29 | NZ_CP035385_1_1187028_1185559 or NZ_CP035385_1_2208910_2210385 or NZ_CP035385_1_2261572_2263008 or NZ_CP035385_1_2338123_2339532 or NZ_CP035385_1_2487353_2485905 or NZ_CP035385_1_3870163_3868730 or NZ_CP035385_1_4301126_4299681 or NZ_CP035385_1_571701_573122 or NZ_CP035385_1_590638_589175 | -
Phenylethylalcohol:NAD+ oxidoreductase | NAD + 2-phenylethanol ⇌ H+ + NADH + alpha-Tolualdehyde | cytosol | 1.1.1.1 | NZ_CP035385_1_2650316_2652928 or NZ_CP035385_1_4024958_4026064 | -
4-Hydroxyphenylethanol:NAD+ oxidoreductase | NAD + Tyrosol ⇌ H+ + NADH + 4-Hydroxyphenylacetaldehyde | cytosol | 1.1.1.1 | NZ_CP035385_1_2650316_2652928 or NZ_CP035385_1_4024958_4026064 | -
p-Methylbenzaldehyde:NADP+ oxidoreductase | H2O + NADP + p-Tolualdehyde ⇌ 2 H+ + NADPH + Toluate | cytosol | 1.2.1.28 | NZ_CP035385_1_2208910_2210385 or NZ_CP035385_1_2338123_2339532 or NZ_CP035385_1_571701_573122 | -
rxn03934 | H2O + NADP + o-Tolualdehyde ⇌ 2 H+ + NADPH + o-Toluate | cytosol | 1.2.1.28 | NZ_CP035385_1_2208910_2210385 or NZ_CP035385_1_2338123_2339532 or NZ_CP035385_1_571701_573122 | -
rxn03935 | H2O + NADP + m-Tolualdehyde ⇌ 2 H+ + NADPH + m-toluate | cytosol | 1.2.1.28 | NZ_CP035385_1_2208910_2210385 or NZ_CP035385_1_2338123_2339532 or NZ_CP035385_1_571701_573122 | -
3-hydroxybenzaldehyde:NAD+ oxidoreductase | H2O + NAD + 3-Hydroxybenzaldehyde ⇌ 2 H+ + NADH + 3-Hydroxybenzoate | cytosol | 1.2.1.28 | NZ_CP035385_1_1187028_1185559 or NZ_CP035385_1_2208910_2210385 or NZ_CP035385_1_2338123_2339532 or NZ_CP035385_1_3870163_3868730 or NZ_CP035385_1_4301117_4299681 or NZ_CP035385_1_4646031_4644496 or NZ_CP035385_1_571701_573122 or NZ_CP035385_1_590638_589175 | -